AGORA2 Streptococcus mutans TCI 399, a genome-scale metabolic model of Streptococcus mutans TCI 399: subsystems with one or two reactions

1. 4-oxalocrotonate tautomerase, EC 5.3.2.6
   2-Hydroxymuconate ⇌ 4-Oxalocrotonate  (cytosol)
   Genes: K3W_RS0104915
2. 4-carboxymuconolactone decarboxylase, EC 4.1.1.44
   2-Carboxy-2,5-dihydro-5-oxofuran-2-acetate + H+ → 5-Oxo-4,5-dihydrofuran-2-acetate + CO2  (cytosol)
   Genes: (WP_002263342.1 or K3W_RS0103065) or WP_019322045.1
Subsystem: Benzoate degradation

1. 2-Isopentenyl-diphosphate:ATP delta2-isopentenyltransferase
   ATP + Dimethylallyl diphosphate + H+ ⇌ Isopentenyladenosine-5-triphosphate + Diphosphate  (cytosol)
   Genes: WP_002268764.1 or K3W_RS0104325
2. 2-Isopentenyl-diphosphate:ADP delta2-isopentenyltransferase
   ADP + Dimethylallyl diphosphate + H+ ⇌ Isopnetenyladenosine-5-diphosphate + Diphosphate  (cytosol)
   Genes: WP_002268764.1 or K3W_RS0104325
Subsystem: Zeatin biosynthesis

1. 4-Nitrophenyl phosphate phosphohydrolase, EC 3.1.3.1, 3.1.3.2, 3.1.3.41
   4-nitrophenyl phosphate(2-) + H2O → H+ + phosphate + 4-Hydroxynitrobenzene, p-Nitrophenol  (cytosol)
   Genes: WP_002261929.1
2. Acylamide aminohydrolase, EC 3.5.1.4
   Benzamide + H2O → benzoate + Ammonium  (cytosol)
   Genes: K3W_RS0108715
Subsystem: Aminobenzoate degradation

1. Acetyl-CoA:cortisol O-acetyltransferase
   Acetyl-CoA + cortisol ⇌ CoA + Hydrocortisone acetate  (cytosol)
   Genes: cysE [WP_002263005.1]
Subsystem: Steroid metabolism

1. adenosylmethionine-8-amino-7-oxononanoate transaminase, EC 2.6.1.62
   8-Amino-7-oxononanoate + S-Adenosyl-L-methionine ⇌ S-Adenosyl-4-methylthio-2-oxobutanoate + 7,8-Diaminononanoate  (cytosol)
   Genes: K3W_RS0101655
2. biotin-carboxyl-carrier-protein:carbon-dioxide ligase (ADP-forming)
   Holocarboxylase (biotin covalent bound to Lys residue of apoC) + ATP + Bicarbonate → ADP + Carboxybiotin-carboxyl-carrier protein + H+ + phosphate  (cytosol)
   Genes: (unknown gene and K3W_RS0107095 and K3W_RS0107845 and K3W_RS0107835) or WP_002263391.1
Subsystem: Biotin metabolism

1. L-ascorbate 6-phosphate lactonase, EC 3.1.1.-
   L-ascorbate-6-phosphate + H2O → 3-keto-L-gulonate-6-phosphate + H+  (cytosol)
   Genes: K3W_RS0101245
2. galactarate dehydratase, EC 4.2.1.42
   D-Galactarate → 5-Dehydro-4-deoxy-D-glucarate + H2O  (cytosol)
   Genes: K3W_RS0106560 or WP_002279604.1
Subsystem: Ascorbate and aldarate metabolism

1. biuret amidohydrolase
   Biuret + H2O ⇌ Allophanate + Ammonium  (cytosol)
   Genes: K3W_RS0100675 or WP_002263599.1
2. Biuret amidohydrolase
   Biuret + H2O + H+ ⇌ CO2 + Ammonium + Urea  (cytosol)
   Genes: WP_002263599.1 or K3W_RS0100675
Subsystem: Atrazine degradation

1. (3S)-citryl-CoA oxaloacetate-lyase (acetyl-CoA-forming)
   (3S)-Citryl-CoA ⇌ Acetyl-CoA + H+ + Oxaloacetate  (cytosol)
   Genes: WP_002262547.1
2. methyloxaloacetate carboxy-lyase (2-oxobutanoate-forming)
   2-Oxobutanoate + CO2 ⇌ H+ + Methyloxaloacetate  (cytosol)
   Genes: K3W_RS0104185 or WP_019319385.1
Subsystem: C5-branched dibasic acid metabolism

1. 4-Carboxymethyl-4-methylbut-2-en-1,4-olide methylmutase
   4-Methylmuconolactone ⇌ 3-Methylmuconolactone  (cytosol)
   Genes: WP_002263390.1
Subsystem: Toluene degradation

1. formaldehyde dehydrogenase, EC 1.1.1, 1.1.1.284
   hydroxymethylglutathione + NAD+ ⇌ S-formylglutathionate(1-) + H+ + NADH  (cytosol)
   Genes: WP_002263486.1 or K3W_RS0100570
2. S-(hydroxymethyl)glutathione:NADP+ oxidoreductase, EC 1.1.1.284
   S-(hydroxymethyl)glutathione(1-) + NADP+ ⇌ S-formylglutathionate(1-) + H+ + NADPH  (cytosol)
   Genes: K3W_RS0100570 or WP_002263486.1
Subsystem: Methane metabolism

1. Glycodeoxycholate hydrolysis by bile salt hydrolase (EC 3.5.1.24)
   Glycodeoxycholic Acid + H2O → deoxycholic acid + Glycine + H+  (extracellular space)
   Genes: WP_002269227.1 or WP_002263319.1 or K3W_RS0103105
2. Taurodeoxycholate hydrolysis by bile salt hydrolase (EC 3.5.1.24)
   H2O + Taurodeoxycholic acid → deoxycholic acid + Taurine  (extracellular space)
   Genes: K3W_RS0103105 or WP_002263319.1 or WP_002269227.1
Subsystem: Bile acid metabolism

1. glutamyl-tRNA reductase, EC 1.2.1.70
   L-Glutamyl-tRNA(Glu) + H+ + NADPH → L-Glutamate 1-semialdehyde + NADP+ + tRNA (Glu)  (cytosol)
2. Glutamyl-tRNA synthetase, EC 6.1.1.17
   ATP + L-glutamate + tRNA (Glu) → AMP + L-Glutamyl-tRNA(Glu) + Diphosphate  (cytosol)
   Genes: K3W_RS0101425
Subsystem: tRNA Charging

1. geranial:NAD+ oxidoreductase
   H2O + NAD+ + trans-Citral ⇌ Geranic acid + 2 H+ + NADH  (cytosol)
   Genes: K3W_RS0104415 or I6L88_RS04405 [WP_002263802.1]
Subsystem: Geraniol degradation

1. isochorismatase, EC 3.3.2.1
   H2O + Isochorismate → 2,3-Dihydro-2,3-dihydroxybenzoate + Pyruvate  (cytosol)
   Genes: WP_002265790.1 or WP_002268947.1
Subsystem: Biosynthesis of siderophore group nonribosomal peptides

1. [Protein]-L-serine epimerase
   Protein serine ⇌ [Protein]-D-serine  (cytosol)
   Genes: K3W_RS0107755 or racE [WP_002264058.1]
2. ATP:protein-L-histidine N(pi)-phosphotransferase
   ATP + Protein histidine → ADP + H+ + Protein N-pros-phosphohistidine  (cytosol)
   Genes: K3W_RS0108905 or K3W_RS0105890 or WP_019322079.1 or I6L88_RS00060 [WP_002263443.1]
Subsystem: Histone phosphorylation

1. cis-2-Methyl-5-isopropylhexa-2,5-dienal dehydrogenase
   cis-2-Methyl-5-isopropylhexa-2,5-dienal + H2O + NAD+ ⇌ cis-2-Methyl-5-isopropylhexa-2,5-dienoic acid + 2 H+ + NADH  (cytosol)
   Genes: I6L88_RS04405 [WP_002263802.1] or K3W_RS0104415
2. trans-2-Methyl-5-isopropylhexa-2,5-dienal dehydrogenase
   H2O + NAD+ + trans-2-Methyl-5-isopropylhexa-2,5-dienal ⇌ 2 H+ + NADH + trans-2-Methyl-5-isopropylhexa-2,5-dienoic acid  (cytosol)
   Genes: I6L88_RS04405 [WP_002263802.1] or K3W_RS0104415
Subsystem: Limonene and pinene degradation

1. N-Methyl-2-oxoglutaramate methylamidohydrolase
   H2O + N-Methyl-2-oxoglutaramate ⇌ 2-Oxoglutarate + methylammonium  (cytosol)
   Genes: K3W_RS0103175 or WP_019322076.1
Subsystem: Primary amine metabolism

1. (Z)-phenylacetaldehyde-oxime hydro-lyase
   (Z)-Phenylacetaldehyde oxime ⇌ Benzyl cyanide + H2O  (cytosol)
   Genes: WP_002264942.1 or K3W_RS0108265
Subsystem: Cyanoamino acid metabolism

1. Inorganic Diphosphatase, EC 3.6.1.1
   H2O + Diphosphate → H+ + 2 phosphate  (cytosol)
   Genes: I6L88_RS01335 [WP_002262586.1] or K3W_RS0107610
Subsystem: Oxidative phosphorylation

1. RE1944, EC 2.3.1.65
   ATP + Lipoate ⇌ lipoyl-AMP(1-) + Diphosphate  (cytosol)
   Genes: K3W_RS0100620
Subsystem: Lipoate metabolism

1. Sedoheptulose 1,7-bisphosphate 1-phosphohydrolase
   H2O + Sedoheptulose 1,7-bisphosphate → phosphate + Sedoheptulose 7-phosphate  (cytosol)
   Genes: K3W_RS0106685
Subsystem: Carbon fixation in photosynthetic organisms

1. Se-Adenosylselenohomocysteine Hydrolase, EC 3.3.1.1
   H2O + Se-Adenosylselenohomocysteine → Adenosine + Selenohomocysteine  (cytosol)
   Genes: WP_002265790.1 or WP_002268947.1
Subsystem: Selenoamino acid metabolism

1. Superoxide Dismutase, EC 1.15.1.1
   2 H+ + 2 superoxide → Hydrogen peroxide + O2  (cytosol)
   Genes: K3W_RS0102810
2. hydrogen peroxide reductase (thioredoxin), EC 1.11.1.7
   Hydrogen peroxide + Reduced thioredoxin → 2 H2O + Oxidized thioredoxin  (cytosol)
   Genes: WP_002262179.1 or K3W_RS0108425
Subsystem: ROS detoxification

1. Hypotaurine:NAD+ Oxidoreductase
   H2O + Hypotaurine + NAD+ ⇌ H+ + NADH + Taurine  (cytosol)
   Genes: gorA [WP_002261988.1]
2. L-arginine:taurine amidinotransferase
   L-arginine + Taurine ⇌ Ornithine + Taurocyamine  (cytosol)
   Genes: K3W_RS0102185
Subsystem: Taurine and hypotaurine metabolism

1. triphosphoribosyl-dephospho-CoA synthase
   ATP + Dephospho-CoA + H+ ⇌ Adenine + 2-(5-triphosphoribosyl)-3-dephospho-CoA  (cytosol)
   Genes: WP_002263708.1 or upp [WP_002262598.1] or K3W_RS0103845 or K3W_RS0107550
Subsystem: Others

1. ATP:Pantothenate 4-Phosphotransferase, EC 2.7.1.33
   N-[(R)-pantothenoyl]-L-cysteinate + ATP ⇌ N-((R)-4-Phosphopantothenoyl)-L-cysteine + ADP + H+  (cytosol)
   Genes: K3W_RS0105090
Subsystem: CoA catabolism

1. Alcohol Dehydrogenase Bile Acid Biosynthesis
   NAD+ + 5beta-cholestane-3alpha,7alpha,26-triol ⇌ H+ + NADH + 3alpha,7alpha-dihydroxy-5beta-cholestan-26-al  (cytosol)
   Genes: K3W_RS0108420 or K3W_RS0100690
Subsystem: Bile acid synthesis